Tryptophan metabolism in Candida albicans SC5314
Subsystem of No description (dengxiao01/model_contorl), a genome-scale metabolic model of Candida albicans SC5314. It holds 5 reactions and 4 genes.
The model file names no subsystems; reactions are grouped by the subsystem or pathway that their identifiers have in BiGG, VMH, KEGG or MetaCyc, so a group may be only a fragment of its pathway.

1. mnxr100946, EC 3.7.1.3
   L-alanine + anthranilate + H(+) <-> L-kynurenine + H2O  (generic compartment 1)
   Genes: BNA5;CAALFM_C108490WA;CaO19.394;CaO19.8024

2. mnxr100947, EC 1.14.13.9
   H(+) + L-kynurenine + O2 + NADPH <-> NADP(+) + 3-hydroxy-L-kynurenine + H2O  (generic compartment 1)
   Genes: BNA4;CAALFM_C300260CA;CaO19.12898;CaO19.5443

3. mnxr100656, EC 3.7.1.3
   L-alanine + H(+) + 3-hydroxyanthranilate <-> 3-hydroxy-L-kynurenine + H2O  (generic compartment 1)
   Genes: BNA5;CAALFM_C108490WA;CaO19.394;CaO19.8024

4. mnxr153575, EC 3.5.1.9
   H(+) + formate + L-kynurenine <-> N-formyl-L-kynurenine + H2O  (generic compartment 1)
   Genes: BNA7;CAALFM_C114270WA;CaO19.7237

5. mnxr151079, EC 1.13.11.6
   (2Z,4Z)-2-amino-3-carboxymuconate 6-semialdehyde <-> 3-hydroxyanthranilate + O2  (generic compartment 1)
   Genes: BNA1;CAALFM_CR05440WA;CaO19.3515